# Cardiolipin Biosynthesis CL(20:4(5Z,8Z,11Z,14Z)/18:1(11Z)/22:5(4Z,7Z,10Z,13Z,16Z)/18:1(11Z)) (SMP0029643, PW030520)

Organism: Homo sapiens
Category: Metabolic

## Description
Cardiolipin (CL) is an important component of the inner mitochondrial membrane where it constitutes about 20% of the total lipid composition. It is essential for the optimal function of numerous enzymes that are involved in mitochondrial energy metabolism. (Wikipedia) Cardiolipin biosynthesis occurs mainly in the mitochondria, but there also exists an alternative synthesis route for CDP-diacylglycerol that takes place in the endoplasmic reticulum. This second route may supplement this pathway. All membrane-localized enzymes are coloured dark green in the image. First, dihydroxyacetone phosphate (or glycerone phosphate) from glycolysis is used by the cytosolic enzyme glycerol-3-phosphate dehydrogenase [NAD(+)] to synthesize sn-glycerol 3-phosphate. Second, the mitochondrial outer membrane enzyme glycerol-3-phosphate acyltransferase esterifies an acyl-group to the sn-1 position of sn-glycerol 3-phosphate to form 1-acyl-sn-glycerol 3-phosphate (lysophosphatidic acid or LPA). Third, the enzyme 1-acyl-sn-glycerol-3-phosphate acyltransferase converts LPA into phosphatidic acid (PA or 1,2-diacyl-sn-glycerol 3-phosphate) by esterifying an acyl-group to the sn-2 position of the glycerol backbone. PA is then transferred to the inner mitochondrial membrane to continue cardiolipin synthesis. Fourth, magnesium-dependent phosphatidate cytidylyltransferase catalyzes the conversion of PA into CDP-diacylglycerol. Fifth, CDP-diacylglycerol--glycerol-3-phosphate 3-phosphatidyltransferase synthesizes phosphatidylglycerophosphate (PGP). Sixth, phosphatidylglycerophosphatase and protein-tyrosine phosphatase dephosphorylates PGP to form phosphatidylglycerol (PG). Last, cardiolipin synthase catalyzes the synthesis of cardiolipin by transferring a phosphatidyl group from a second CDP-diacylglycerol to PG. It requires a divalent metal cation cofactor.

## Reactions and transport
1. NADH + Dihydroxyacetone phosphate + Hydrogen Ion => NAD + Glycerol 3-phosphate; catalyst: Glycerol-3-phosphate dehydrogenase [NAD(+)], cytoplasmic (GPD1)
2. Arachidonyl-CoA + Glycerol 3-phosphate => Coenzyme A + LPA(20:4(5Z,8Z,11Z,14Z)/0:0); catalyst: Glycerol-3-phosphate acyltransferase 1, mitochondrial (GPAM)
3. LPA(20:4(5Z,8Z,11Z,14Z)/0:0) + cis-Vaccenoyl-CoA => Coenzyme A + PA(20:4(5Z,8Z,11Z,14Z)/18:1(11Z)); catalyst: 1-acyl-sn-glycerol-3-phosphate acyltransferase epsilon (AGPAT5)
4. Cytidine triphosphate + PA(20:4(5Z,8Z,11Z,14Z)/18:1(11Z)) => CDP-DG(20:4(5Z,8Z,11Z,14Z)/18:1(11Z)) + Pyrophosphate; catalyst: Phosphatidate cytidylyltransferase 2 (CDS2); EC 2.7.7.41
5. CDP-DG(20:4(5Z,8Z,11Z,14Z)/18:1(11Z)) + Glycerol 3-phosphate => Cytidine monophosphate + PGP(20:4(5Z,8Z,11Z,14Z)/18:1(11Z)); catalyst: CDP-diacylglycerol--glycerol-3-phosphate 3-phosphatidyltransferase, mitochondrial (PGS1); EC 2.7.8.5
6. Water + PGP(20:4(5Z,8Z,11Z,14Z)/18:1(11Z)) => Phosphate + PG(20:4(5Z,8Z,11Z,14Z)/18:1(11Z)); catalyst: Phosphatidylglycerophosphatase and protein-tyrosine phosphatase 1 (PTPMT1)
7. CDP-DG(22:5(4Z,7Z,10Z,13Z,16Z)/18:1(11Z)) + PG(20:4(5Z,8Z,11Z,14Z)/18:1(11Z)) => Cytidine monophosphate + CL(20:4(5Z,8Z,11Z,14Z)/18:1(11Z)/22:5(4Z,7Z,10Z,13Z,16Z)/18:1(11Z)); catalyst: Cardiolipin synthase (CRLS1)

## Linked pathways
Glycolysis via Dihydroxyacetone phosphate

## Proteins
Phosphatidate cytidylyltransferase 2 (CDS2, O95674); Cardiolipin synthase (CRLS1, Q9UJA2); CDP-diacylglycerol--glycerol-3-phosphate 3-phosphatidyltransferase, mitochondrial (PGS1, Q32NB8); Glycerol-3-phosphate acyltransferase 1, mitochondrial (GPAM, Q9HCL2); Glycerol-3-phosphate dehydrogenase [NAD(+)], cytoplasmic (GPD1, P21695); Phosphatidylglycerophosphatase and protein-tyrosine phosphatase 1 (PTPMT1, Q8WUK0); 1-acyl-sn-glycerol-3-phosphate acyltransferase epsilon (AGPAT5, Q9NUQ2)

## Metabolites
Arachidonyl-CoA; CDP-DG(20:4(5Z,8Z,11Z,14Z)/18:1(11Z)); CDP-DG(22:5(4Z,7Z,10Z,13Z,16Z)/18:1(11Z)); CL(20:4(5Z,8Z,11Z,14Z)/18:1(11Z)/22:5(4Z,7Z,10Z,13Z,16Z)/18:1(11Z)); Coenzyme A; Cytidine monophosphate; Cytidine triphosphate; Dihydroxyacetone phosphate; Glycerol 3-phosphate; Hydrogen Ion; LPA(20:4(5Z,8Z,11Z,14Z)/0:0); NAD; NADH; PA(20:4(5Z,8Z,11Z,14Z)/18:1(11Z)); PG(20:4(5Z,8Z,11Z,14Z)/18:1(11Z)); PGP(20:4(5Z,8Z,11Z,14Z)/18:1(11Z)); Phosphate; Pyrophosphate; Water; cis-Vaccenoyl-CoA

## References
PMID 16678169, PMID 21173190, PMID 22409430, PMID 18238778, PMID 16460752, PMID 24549054, PMID 7772607, PMID 14702039, PMID 17974005